Mismatch repair - Arthrobacter sp. YN
KEGG pathway arn03430
Organism: Arthrobacter sp. YN (Prokaryotes > Bacteria > Actinomycetota > Arthrobacter)
Derived from the reference map by orthology, which does not show that the pathway is active here.
Only part of this genome's gene assignments is listed here.
Class: Genetic Information Processing > Replication and repair

DNA mismatch repair (MMR) is a highly conserved biological pathway that plays a key role in maintaining genomic stability. MMR corrects DNA mismatches generated during DNA replication, thereby preventing mutations from becoming permanent in dividing cells. MMR also suppresses homologous recombination and was recently shown to play a role in DNA damage signaling. Defects in MMR are associated with genome-wide instability, predisposition to certain types of cancer including HNPCC, resistance to certain chemotherapeutic agents, and abnormalities in meiosis and sterility in mammalian systems. The Escherichia coli MMR pathway has been extensively studied and is well characterized. In E. coli, the mismatch-activated MutS-MutL-ATP complex licenses MutH to incise the nearest unmethylated GATC sequence. UvrD and an exonuclease generate a gap. This gap is filled by pol III and DNA ligase. The GATC sites are then methylated by Dam. Several human MMR proteins have been identified based on their homology to E. coli MMR proteins. These include human homologs of MutS and MutL. Although E. coli MutS and MutL proteins are homodimers, human MutS and MutL homologs are heterodimers. The role of hemimethylated dGATC sites as a signal for strand discrimination is not conserved from E. coli to human. Human MMR is presumed to be nick-directed in vivo, and is thought to discriminate daughter and template strands using a strand-specific nick.

Genes
* CGK93_07470: DNA ligase (NAD(+)) LigA [K01972; EC 6.5.1.2]
* CGK93_08885: DNA polymerase III subunit alpha [K02337; EC 2.7.7.7]
* CGK93_00020: DNA polymerase III subunit beta [K02338; EC 2.7.7.7]
* holA (CGK93_13065): DNA polymerase III subunit delta [K02340; EC 2.7.7.7]
* CGK93_04505: DNA polymerase III subunit delta' [K02341; EC 2.7.7.7]
* CGK93_14930: exonuclease [K02342; EC 2.7.7.7]
* CGK93_15830: DNA polymerase III subunit epsilon [K02342; EC 2.7.7.7]
* CGK93_03475: AAA family ATPase [K02343; EC 2.7.7.7]
* CGK93_16175: exodeoxyribonuclease VII large subunit [K03601; EC 3.1.11.6]
* CGK93_16180: exodeoxyribonuclease VII small subunit [K03602; EC 3.1.11.6]
* pcrA (CGK93_05380): DNA helicase PcrA [K03657; EC 5.6.2.4]
* CGK93_15815: DNA helicase UvrD [K03657; EC 5.6.2.4]
